119602.564 (emmamglass/Bacterial_Pathogens_GENRE_Database): Pentose phosphate pathway
Organism: Streptococcus dysgalactiae subsp. equisimilis
14 reactions and 24 genes.
The model file names no subsystems; reactions are grouped by the subsystem or pathway that their identifiers have in BiGG, VMH, KEGG or MetaCyc, so a group may be only a fragment of its pathway.
The model names genes by KEGG entries, such as sdq:SDSE167_0712. These are probably homologs, not this organism's own genes.

1. 2-Dehydro-3-Deoxy-D-Gluconate-6-Phosphate D-Glyceraldehyde-3-Phosphate-Lyase (rxn03884_c), EC 4.1.2.-, 4.1.2.14
   2-Keto-3-deoxy-6-phosphogluconate <=> Pyruvate + Glyceraldehyde3-phosphate  (cytosol)
   Genes: sdq:SDSE167_0712 or sdg:SDE12394_07315

2. Transketolase (rxn34273_c), EC 2.2.1.1
   D-Xylulose5-phosphate + alpha-D-Ribose 5-phosphate <=> Glyceraldehyde3-phosphate + Sedoheptulose7-phosphate  (cytosol)
   Genes: apv:Apar_0129 or sdg:SDE12394_08675

3. D-Fructose 6-phosphate:D-glyceraldehyde-3-phosphate glycolaldehyde transferase (rxn27536_c), EC 2.2.1.1
   D-Xylulose5-phosphate + D-Erythrose4-phosphate <=> 6-O-phosphonato-beta-D-fructofuranose + Glyceraldehyde3-phosphate  (cytosol)
   Genes: apv:Apar_0129 or sdg:SDE12394_08675

4. Transaldolase (rxn33318_c), EC 2.2.1.2
   Glyceraldehyde3-phosphate + Sedoheptulose7-phosphate <=> D-fructose-6-phosphate + D-Erythrose4-phosphate  (cytosol)
   Genes: spy:SPy_1678 or sdg:SDE12394_01165 or sdg:SDE12394_00715

5. 2-Deoxy-D-Ribose-5-Phosphate Acetaldehyde-Lyase (D-Glyceraldehyde-3-Phosphate-Forming) (rxn00784_c), EC 4.1.2.4
   deoxyribose-5-phosphate <=> Acetaldehyde + Glyceraldehyde3-phosphate  (cytosol)
   Genes: sds:SDEG_1049

6. Phosphoglucomutase (rxn34262_c), EC 5.4.2.2, 5.4.2.7
   Ribose 1-phosphate <=> alpha-D-Ribose 5-phosphate  (cytosol)
   Genes: salx:SALLE_v1c03860 or sdg:SDE12394_06250 or sdg:SDE12394_07760 or sda:GGS_1002

7. Ribokinase (rxn33469_c), EC 2.7.1.15
   D-Ribose + ATP <=> ADP + H+ + ribose-5-phosphate  (cytosol)
   Genes: mbj:KQ51_01759 or pao:Pat9b_0005 or sdg:SDE12394_07980 or rgn:RGna_10865

8. 5-phosphoribose pyrophosphorylase (rxn38273_c), EC 2.7.6.1
   ATP + ribose-5-phosphate <=> AMP + H+ + PRPP  (cytosol)
   Genes: sdc:SDSE_0042 or sdg:SDE12394_04985

9. 5-phosphoribose isomerase (rxn38284_c), EC 5.3.1.6
   ribose-5-phosphate <=> D-Ribulose5-phosphate  (cytosol)
   Genes: sacz:AOT14_00350 or sds:SDEG_1193

10. Erythrose-4-Phosphate Epimerase (rxn28146_c), EC 5.1.3.1
   D-Ribulose5-phosphate <=> D-Xylulose5-phosphate  (cytosol)
   Genes: sds:SDEG_1945

11. Phosphogluconate Dehydrogenase (Decarboxylating) (rxn38009_c), EC 1.1.1.351, 1.1.1.44
   6-Phospho-D-gluconate + NADP <=> NADPH + CO2 + D-Ribulose5-phosphate  (cytosol)
   Genes: snu:SPNA45_01674

12. 2-Deoxy-D-ribose 1-phosphate 1,5-phosphomutase (rxn01986_c), EC 5.4.2.7
   deoxyribose-1-phosphate <=> deoxyribose-5-phosphate  (cytosol)
   Genes: sdg:SDE12394_06250

13. Deoxyribokinase (rxn01987_c), EC 2.7.1.15
   deoxyribose-5-phosphate + ADP + H+ <=> Thyminose + ATP  (cytosol)
   Genes: mbj:KQ51_01759 or pao:Pat9b_0005 or sdg:SDE12394_07980 or rgn:RGna_10865

14. ATP:2-dehydro-3-deoxy-D-gluconate 6-phosphotransferase (rxn15220_c), EC 2.7.1.45
   ATP + 2-keto-3-deoxygluconate <=> 2-Dehydro-3-deoxy-D-galactonate 6-phosphate + ADP + H+  (cytosol)
   Genes: sdg:SDE12394_07330 or spy:SPy_0638